One subsystem of RA3 (SystemsBioinformatics/pub-data), a genome-scale metabolic model of Pseudomonas putida KT2440: 3 reactions and 1 gene.

reaction | equation | compartment | EC | gene rule | PMID
R09262 | NADPH + H+ + 7,9,12-Octaketide intermediate 1 <=> NADP+ + 7,9,12-Octaketide intermediate 2 | system | 1.1.1.- | PP_2784 | -
R09263 | NADPH + H+ + 7,9,12-Decaketide intermediate 1 <=> NADP+ + 7,9,12-Decaketide intermediate 2 | system | 1.1.1.- | PP_2784 | -
R09264 | NADPH + H+ + 7,9,12-Decaketide intermediate 4 <=> NADP+ + 7,9,12-Decaketide intermediate 5 | system | 1.1.1.- | PP_2784 | -

Subsystem: Biosynthesis of type II polyketide backbone